6-hydroxymethyl-dihydropterin diphosphate biosynthesis III (Chlamydia) in an organism or community that the file does not name
Subsystem of ecoli_k12 (kshitijtandon/fisabio-gapseq-workshop), a genome-scale metabolic model of an organism or community that the file does not name. It holds 4 reactions and 3 genes.

1. GTP 7,8-8,9-dihydrolase (diphosphate-forming) (rxn00300_c0), EC 3.5.4.25
   3 H2O + GTP → PPi + 3 H+ + Formate + 2,5-Diamino-6-(5'-phosphoribosylamino)-4-pyrimidineone  (cytosol)
   Genes: NP_415793.1
   KEGG R00425; MetaNetX MNXR100455

2. 2-amino-4-hydroxy-6-(D-erythro-1,2,3-trihydroxypropyl)-7,8-dihydropteridine glycolaldehyde-lyase (rxn02504_c0), EC 4.1.2.25
   Dihydroneopterin → Glycolaldehyde + 6-hydroxymethyl dihydropterin  (cytosol)
   Genes: NP_417530.2
   MetaNetX MNXR97415

3. ATP:2-amino-4-hydroxy-6-hydroxymethyl-7,8-dihydropteridine 6'-pyrophosphotransferase (rxn02503_c0), EC 2.7.6.3
   ATP + 6-hydroxymethyl dihydropterin → H+ + AMP + 2-Amino-4-hydroxy-6-hydroxymethyl-7-8-dihydropteridinediphosphate  (cytosol)
   Genes: NP_414684.1
   KEGG R03503; MetaNetX MNXR100694

4. 2-amino-4-hydroxy-6-hydroxymethyldihydropteridine diphosphokinase (rxn45543_c0), EC 2.7.6.3
   ATP + 2-amino-6-[1-hydroxyethyl]-7-methyl-7,8-dihydropterin → 2 H+ + AMP + [1-(2-amino-7-methyl-4-oxo-7,8-dihydro-3H-pteridin-6-yl)]ethyl diphosphate  (cytosol)
   Genes: NP_414684.1